Glycolysis / Gluconeogenesis in an organism or community that the file does not name
Subsystem of M8_S152.asm1 (Gibbons-Lab/2023_cdiff_venturelli), a genome-scale metabolic model of an organism or community that the file does not name. It holds 29 reactions and 39 genes.
The model file names no subsystems; reactions are grouped by the subsystem or pathway that their identifiers have in BiGG, VMH, KEGG or MetaCyc, so a group may be only a fragment of its pathway.

- H2O + Salicin 6-phosphate <-> 2-(Hydroxymethyl)phenol + D-Glucose 6-phosphate in the cytosol. 6-phospho-beta-glucosidase (EC 3.2.1.86), encoded by M8_S152_k141_147_127.
- D-Glucose 6-phosphate + H2O -> D-Glucose + Phosphate in the cytosol. Glucose-6-phosphate phosphatase (EC 3.1.3.58, 3.1.3.9), encoded by M8_S152_k141_28_47.
- Alpha D-glucose <-> D-Glucose in the cytosol. GalMr_2, encoded by M8_S152_k141_102_66.
- ATP + D-Glucose -> ADP + D-Glucose 6-phosphate + H+ in the cytosol. Hexokinase (D-glucose:ATP) (EC 2.7.1.1, 2.7.1.2), encoded by M8_S152_k141_123_60 or M8_S152_k141_159_59.
- D-Glucose 6-phosphate <-> D-Fructose 6-phosphate in the cytosol. Glucose-6-phosphate isomerase (EC 5.3.1.9), encoded by M8_S152_k141_112_146.
- ATP + D-Fructose 6-phosphate -> ADP + D-Fructose 1,6-bisphosphate + H+ in the cytosol. Phosphofructokinase (EC 2.7.1.11), encoded by M8_S152_k141_112_23 or M8_S152_k141_147_89.
- D-Fructose 1,6-bisphosphate <-> Dihydroxyacetone phosphate + Glyceraldehyde 3-phosphate in the cytosol. Fructose-bisphosphate aldolase (EC 4.1.2.13), encoded by M8_S152_k141_147_63 or M8_S152_k141_91_56.
- Dihydroxyacetone phosphate <-> Glyceraldehyde 3-phosphate in the cytosol. Triose-phosphate isomerase (EC 5.3.1.1), encoded by M8_S152_k141_147_12.
- Glyceraldehyde 3-phosphate + NAD+ + Phosphate <-> 3-Phospho-D-glyceroyl phosphate + H+ + NADH in the cytosol. Glyceraldehyde-3-phosphate dehydrogenase (EC 1.2.1.12, 1.2.1.59), encoded by M8_S152_k141_128_116 or M8_S152_k141_147_10.
- 3-Phospho-D-glyceroyl phosphate + H+ + NADPH -> Glyceraldehyde 3-phosphate + NADP+ + Phosphate in the cytosol. Glyceraldehyde-3-phosphate dehydrogenase (NAD(P)+) (phosphorylating) (EC 1.2.1.13, 1.2.1.59), encoded by M8_S152_k141_128_116 or M8_S152_k141_147_10.
- Glyceraldehyde 3-phosphate + H2O + NADP+ -> 3-Phospho-D-glycerate + 2 H+ + NADPH in the cytosol. GD3P2, encoded by M8_S152_k141_126_16.
- 3-Phospho-D-glycerate + ATP <-> 3-Phospho-D-glyceroyl phosphate + ADP in the cytosol. Phosphoglycerate kinase (EC 2.7.2.3), encoded by M8_S152_k141_147_11.
- D-Glycerate 2-phosphate <-> 3-Phospho-D-glycerate in the cytosol. Phosphoglycerate mutase (EC 5.4.2.1, 5.4.2.11, 5.4.2.12), encoded by M8_S152_k141_128_164 or M8_S152_k141_147_13.
- D-Fructose 1,6-bisphosphate + H2O -> D-Fructose 6-phosphate + Phosphate in the cytosol. Fructose-bisphosphatase (EC 3.1.3.11), encoded by M8_S152_k141_123_167 or M8_S152_k141_38_43.
- Alpha-D-glucose 6 phosphate <-> D-Fructose 6-phosphate in the cytosol. Glucose-6-phosphateisomerase,glycosome, encoded by M8_S152_k141_112_146.
- D-Glycerate 2-phosphate <-> H2O + Phosphoenolpyruvate in the cytosol. Enolase (EC 4.2.1.11), encoded by M8_S152_k141_147_14.
- ADP + H+ + Phosphoenolpyruvate -> ATP + Pyruvate in the cytosol. Pyruvate kinase (EC 2.7.1.40), encoded by M8_S152_k141_112_24.
- L-Lactate + NAD+ <-> H+ + NADH + Pyruvate in the cytosol. L-lactate dehydrogenase (EC 1.1.1.27), encoded by M8_S152_k141_159_133 or M8_S152_k141_4_29.
- CoA + NAD+ + Pyruvate -> Acetyl-CoA + CO2 + NADH in the cytosol. Pyruvate dehydrogenase (EC 1.2.1.51, 1.2.4.1, 1.8.1.4, 2.3.1.12), encoded by M8_S152_k141_102_23 and M8_S152_k141_102_24 and M8_S152_k141_19_35.
- CoA + 2 Oxidized ferredoxin + Pyruvate -> Acetyl-CoA + CO2 + 2 Reduced ferredoxin + H+ in the cytosol. Pyruvate-ferredoxin oxidoreductase (EC 1.2.7.1, 1.2.7.11), encoded by M8_S152_k141_159_97 and M8_S152_k141_159_98 and M8_S152_k141_5_10 and M8_S152_k141_98_168.
- ATP + H2O + Pyruvate -> AMP + 2 H+ + Phosphoenolpyruvate + Phosphate in the cytosol. Phosphoenolpyruvate synthase (EC 2.7.9.2), encoded by M8_S152_k141_126_18.
- D-Glucose 1-phosphate + H2O -> D-Glucose + Phosphate in the cytosol. Glucose-1-phosphatase (EC 3.1.3.10), encoded by M8_S152_k141_123_167.
- Dihydrolipolprotein H2S2X + NAD+ -> H+ + Lipoylprotein S2X + NADH in the cytosol. Glycine-cleavage complex (EC 1.8.1.4), encoded by M8_S152_k141_102_21 and M8_S152_k141_19_35.
- ATP + D-Glucose 1-phosphate + H+ -> ADPglucose + Diphosphate in the cytosol. Glucose-1-phosphate adenylyltransferase (EC 2.7.7.27), encoded by M8_S152_k141_154_76 or M8_S152_k141_154_77.
- ATP + Alpha D-glucose -> ADP + Alpha-D-glucose 6 phosphate + H+ in the cytosol. Glucokinase/hexokinase (glc-A), encoded by M8_S152_k141_123_60 or M8_S152_k141_159_59.
- D-Glucose 1-phosphate <-> Alpha-D-glucose 6 phosphate in the cytosol. Phosphoglucomutase (EC 5.4.2.2, 5.4.2.5), encoded by M8_S152_k141_123_208 or M8_S152_k141_18_89 or M8_S152_k141_28_63.
- 2-Oxobutanoate + CoA + Oxidized ferredoxin -> CO2 + Reduced ferredoxin + H+ + Propanoyl-CoA in the cytosol. OBFOX, encoded by M8_S152_k141_98_172.
- Glycogen C6H10O5 -> Branching glycogen in the cytosol. 1,4-alpha-glucan branching enzyme (glycogen -> bglycogen) (EC 2.4.1.18), encoded by M8_S152_k141_98_9.
- Branching glycogen -> Glycogen C6H10O5 in the cytosol. Glycogen debranching enzyme (bglycogen -> glycogen) (EC 2.4.1.18), no gene assigned.

Genes: M8_S152_k141_147_127, M8_S152_k141_147_14, M8_S152_k141_147_63, M8_S152_k141_91_56, M8_S152_k141_123_167, M8_S152_k141_38_43, M8_S152_k141_28_47, M8_S152_k141_128_116, M8_S152_k141_147_10, M8_S152_k141_102_21, M8_S152_k141_19_35, M8_S152_k141_126_16, M8_S152_k141_98_9, M8_S152_k141_154_76, M8_S152_k141_154_77, M8_S152_k141_123_60, M8_S152_k141_159_59, M8_S152_k141_102_66, M8_S152_k141_159_133, M8_S152_k141_4_29, M8_S152_k141_98_172, M8_S152_k141_102_23, M8_S152_k141_102_24, M8_S152_k141_112_23, M8_S152_k141_147_89, M8_S152_k141_123_208, M8_S152_k141_18_89, M8_S152_k141_28_63, M8_S152_k141_112_146, M8_S152_k141_147_11, M8_S152_k141_128_164, M8_S152_k141_147_13, M8_S152_k141_159_97, M8_S152_k141_159_98, M8_S152_k141_5_10, M8_S152_k141_98_168, M8_S152_k141_126_18, M8_S152_k141_112_24, M8_S152_k141_147_12